Fatty acid elongation in Cutibacterium acnes 266
Subsystem of 909952.3 (emmamglass/PATHGENN), a genome-scale metabolic model of Cutibacterium acnes 266. It holds 7 reactions and 2 genes.
The model file names no subsystems; reactions are grouped by the subsystem or pathway that their identifiers have in BiGG, VMH, KEGG or MetaCyc, so a group may be only a fragment of its pathway.
Gene identifiers with a prefix, such as pak:HMPREF0675_4955, appear to be sequence matches in KEGG and can belong to other species.

1. Enoyl-Coa Hydratase (C8:0) (rxn34729_c), EC 4.2.1.17, 4.2.1.74
   (S)-Hydroxyoctanoyl-CoA <=> H2O + (2E)-Octenoyl-CoA  (cytosol)
   Genes: pak:HMPREF0675_4955 or dex:HWD60_13890

2. Enoyl-Coa Hydratase (C6:0) (rxn34728_c), EC 4.2.1.-, 4.2.1.17, 4.2.1.74
   (S)-Hydroxyhexanoyl-CoA <=> H2O + (2E)-Hexenoyl-CoA  (cytosol)
   Genes: pak:HMPREF0675_4955 or dex:HWD60_13890

3. Enoyl-Coa Hydratase (C14:0) (rxn34732_c), EC 4.2.1.17, 4.2.1.74
   (S)-3-Hydroxytetradecanoyl-CoA <=> H2O + (2E)-Tetradecenoyl-CoA  (cytosol)
   Genes: pak:HMPREF0675_4955 or dex:HWD60_13890

4. Enoyl-Coa Hydratase (C12:0) (rxn34731_c), EC 4.2.1.17, 4.2.1.74
   (S)-3-Hydroxydodecanoyl-CoA <=> H2O + (2E)-Dodecenoyl-CoA  (cytosol)
   Genes: pak:HMPREF0675_4955 or dex:HWD60_13890

5. Enoyl-Coa Hydratase (C10:0) (rxn34730_c), EC 4.2.1.17, 4.2.1.74
   (S)-Hydroxydecanoyl-CoA <=> H2O + (2E)-Decenoyl-CoA  (cytosol)
   Genes: pak:HMPREF0675_4955 or dex:HWD60_13890

6. Enoyl-Coa Hydratase (C16:0) (rxn34733_c), EC 4.2.1.17, 4.2.1.74
   (S)-3-Hydroxyhexadecanoyl-CoA <=> H2O + (2E)-Hexadecenoyl-CoA  (cytosol)
   Genes: pak:HMPREF0675_4955 or dex:HWD60_13890

7. (3S)-3-Hydroxyacyl-CoA hydro-lyase (rxn06216_c), EC 4.2.1.-, 4.2.1.134, 4.2.1.17
   (S)-3-Hydroxyacyl-CoA <=> trans-2-Enoyl-CoA + H2O  (cytosol)
   Genes: dex:HWD60_13890

Genes: pak:HMPREF0675_4955, dex:HWD60_13890